A KEGG organism pathway
Organism: Corynebacterium pseudotuberculosis 258 (Prokaryotes > Bacteria > Actinomycetota > Corynebacterium)
Genes are placed on KEGG's reference pathway by orthology. The organism may not use every step.

[Reactions]
* Geranylgeranyl diphosphate => Prephytoene diphosphate. 2 Geranylgeranyl diphosphate <=> Diphosphate + Prephytoene diphosphate (R02065, EC 2.5.1.32). Catalysed by 15-cis-phytoene synthase: CP258_10725.
* Prephytoene diphosphate => 15-cis-Phytoene. Prephytoene diphosphate <=> Diphosphate + 15-cis-Phytoene (R04218, EC 2.5.1.32). Catalysed by 15-cis-phytoene synthase: CP258_10725.
* Prephytoene diphosphate => 15-cis-Phytoene. Prephytoene diphosphate <=> all-trans-Phytoene + Diphosphate (R07270, EC 2.5.1.32). Catalysed by 15-cis-phytoene synthase: CP258_10725.

The pathway described above: Carotenoid biosynthesis - Corynebacterium pseudotuberculosis 258
KEGG pathway coe00906
Class: Metabolism > Metabolism of terpenoids and polyketides
